GCF_964250005.1 (pascalaldo/bigg_models_data): Exchange and demand reactions
Organism: an organism or community that the file does not name
3 reactions.

Boundary reactions, extracellular space, both ways: 5-Dehydro-D-gluconate; Propanoyl phosphate.
Boundary reactions, cytosol, leaves the system: Siroheme.